Riboflavin metabolism in Homo sapiens
Subsystem of blankName (saracardoso/Metabolic_Models), a genome-scale metabolic model of Homo sapiens. It holds 6 reactions and 13 genes.

reaction | equation | compartment | EC | gene rule | PMID
MAR06509 | FAD + H2O => AMP + FMN + 2 H+ | cytosol | 3.6.1.9, 3.6.1.18 | ENPP3 or ENPP1 | 11579996, 11946484, 1315502, 5636362, 8881717, 9211338 Closed in the default model.
MAR06507 | FMN + H2O => Pi + riboflavin | cytosol | 3.1.3.2 | ACP3 or ACP5 or ACP4 or ACP1 or PXYLP1 or ACP6 or ACP7 | 12623014, 14630025
MAR06506 | ATP + riboflavin => ADP + FMN + H+ | cytosol | 2.7.1.26 | RFK | 12623014, 14630025
MAR06508 | ATP + FMN + H+ => FAD + PPi | cytosol | 2.7.7.2 | FLAD1 or LENEP | 16643857, 2157358, 6298797 Closed in the default model.
MAR06510 | FAD + H+ + NADH => FADH2 + NAD+ | cytosol | 1.5.1.38 | - | 10620517 Closed in the default model.
MAR06511 | FAD + H+ + NADPH => FADH2 + NADP+ | cytosol | 1.5.1.30 | BLVRB | 10620517